SRR9222409.asm1 (Gibbons-Lab/2021_microbiome_course_data): Riboflavin metabolism
Organism: an organism or community that the file does not name
3 reactions and 5 genes.
The model file names no subsystems; reactions are grouped by the subsystem or pathway that their identifiers have in BiGG, VMH, KEGG or MetaCyc, so a group may be only a fragment of its pathway.

- FMN C17H19N4O9P + H2O => Phosphate + Riboflavin C17H20N4O6 in the cytosol. Acid phosphatase (FMN) (EC 3.1.3.102, 3.1.3.2), encoded by k141_20_52 or k141_53_155 or k141_93_239.
- GTP + 3 H2O => 2 5 Diamino 6 hydroxy 4 5 phosphoribosylamino pyrimidine + Formate + 2 H+ + Diphosphate in the cytosol. GTP cyclohydrolase II, encoded by k141_102_7.
- 2 5 Diamino 6 hydroxy 4 5 phosphoribosylamino pyrimidine + H2O + H+ => 5-Amino-6-(5'-phosphoribosylamino)uracil + Ammonium in the cytosol. Diaminohydroxyphosphoribosylaminopyrimidine deaminase, encoded by k141_93_53.

Genes: k141_20_52, k141_53_155, k141_93_239, k141_93_53, k141_102_7